Pathway: Carbon metabolism - Natranaerobius thermophilus
KEGG pathway nth01200
Organism: Natranaerobius thermophilus (Prokaryotes > Bacteria > Clostridia > Natranaerobius)
The steps and any description are KEGG's general ones. This genome's genes are matched to them by orthology.
Class: Pathway map

Glycolysis (Embden-Meyerhof pathway), glucose => pyruvate (module M00001, complete in this genome):
Step 1: alpha-D-Glucose => alpha-D-Glucose 6-phosphate. ATP + alpha-D-Glucose <=> ADP + alpha-D-Glucose 6-phosphate (R01786, EC 2.7.1.2). Catalysed by glucokinase: Nther_2005.
Step 2: alpha-D-Glucose 6-phosphate <=> D-Fructose 6-phosphate (R13199, EC 5.3.1.9). Catalysed by glucose-6-phosphate isomerase: Nther_2003.
Step 3: D-Fructose 6-phosphate => D-Fructose 1,6-bisphosphate. ATP + D-Fructose 6-phosphate <=> ADP + D-Fructose 1,6-bisphosphate (R00756, EC 2.7.1.11). Catalysed by 6-phosphofructokinase 1: Nther_2004.
Step 4: D-Fructose 1,6-bisphosphate <=> Glycerone phosphate + D-Glyceraldehyde 3-phosphate (R01068, EC 4.1.2.13). Catalysed by fructose 1,6-bisphosphate aldolase/phosphatase: Nther_2722; fructose-bisphosphate aldolase, class II: Nther_2878.
Step 5: Glycerone phosphate <=> D-Glyceraldehyde 3-phosphate. D-Glyceraldehyde 3-phosphate <=> Glycerone phosphate (R01015, EC 5.3.1.1). Catalysed by triosephosphate isomerase (TIM): Nther_2017.
Step 6: D-Glyceraldehyde 3-phosphate <=> 3-Phospho-D-glyceroyl phosphate. D-Glyceraldehyde 3-phosphate + Orthophosphate + NAD+ <=> 3-Phospho-D-glyceroyl phosphate + NADH + H+ (R01061, EC 1.2.1.12). Catalysed by glyceraldehyde 3-phosphate dehydrogenase (phosphorylating): Nther_2342, Nther_2427.
Step 7: 3-Phospho-D-glyceroyl phosphate <=> 3-Phospho-D-glycerate. ATP + 3-Phospho-D-glycerate <=> ADP + 3-Phospho-D-glyceroyl phosphate (R01512, EC 2.7.2.3). Catalysed by phosphoglycerate kinase: Nther_2018.
Step 8: 3-Phospho-D-glycerate <=> 2-Phospho-D-glycerate. 2-Phospho-D-glycerate <=> 3-Phospho-D-glycerate (R01518, EC 5.4.2.12). Catalysed by 2,3-bisphosphoglycerate-independent phosphoglycerate mutase: Nther_2016.
Step 9: 2-Phospho-D-glycerate <=> Phosphoenolpyruvate. 2-Phospho-D-glycerate <=> Phosphoenolpyruvate + H2O (R00658, EC 4.2.1.11). Catalysed by enolase 1/2/3: Nther_2015.
Step 10: Phosphoenolpyruvate => Pyruvate. ATP + Pyruvate <=> ADP + Phosphoenolpyruvate (R00200, EC 2.7.1.40). Catalysed by pyruvate kinase: Nther_0550.

Pentose phosphate pathway, non-oxidative phase, fructose-6P => ribose-5P (module M00007, complete in this genome):
Step 1: D-Fructose 6-phosphate + D-Glyceraldehyde 3-phosphate <=> D-Erythrose 4-phosphate + D-Xylulose 5-phosphate (R01067, EC 2.2.1.1). Catalysed by transketolase: Nther_2213, Nther_2214.
Step 2: D-Erythrose 4-phosphate + D-Fructose 6-phosphate <=> Sedoheptulose 7-phosphate + D-Glyceraldehyde 3-phosphate. Sedoheptulose 7-phosphate + D-Glyceraldehyde 3-phosphate <=> D-Erythrose 4-phosphate + D-Fructose 6-phosphate (R08575, EC 2.2.1.2). Catalysed by transaldolase: Nther_2877.
Step 3: Sedoheptulose 7-phosphate + D-Glyceraldehyde 3-phosphate <=> D-Ribose 5-phosphate + D-Xylulose 5-phosphate (R01641, EC 2.2.1.1). Catalysed by transketolase: Nther_2213, Nther_2214.
Step 4: D-Xylulose 5-phosphate <=> D-Ribulose 5-phosphate. D-Ribulose 5-phosphate <=> D-Xylulose 5-phosphate (R01529, EC 5.1.3.1). Catalysed by ribulose-phosphate 3-epimerase: Nther_1342.
Step 5: D-Ribulose 5-phosphate <=> D-Ribose 5-phosphate. D-Ribose 5-phosphate <=> D-Ribulose 5-phosphate (R01056, EC 5.3.1.6). Catalysed by ribose 5-phosphate isomerase B: Nther_2859.

Glycine cleavage system (module M00621, complete in this genome):
Step 1: Glycine + Lipoylprotein <=> [Protein]-S8-aminomethyldihydrolipoyllysine + CO2 (R03425, EC 1.4.4.2). Catalysed by glycine cleavage system P protein (glycine dehydrogenase) subunit 1: Nther_2749; glycine cleavage system P protein (glycine dehydrogenase) subunit 2: Nther_2748.
Step 2: [Protein]-S8-aminomethyldihydrolipoyllysine + Tetrahydrofolate <=> Dihydrolipoylprotein + 5,10-Methylenetetrahydrofolate + Ammonia (R04125, EC 2.1.2.10). Catalysed by glycine cleavage system T protein (aminomethyltransferase): Nther_2751.
Step 3: Dihydrolipoylprotein => Lipoylprotein. Dihydrolipoylprotein + NAD+ <=> Lipoylprotein + NADH + H+ (R03815, EC 1.8.1.4). Catalysed by dihydrolipoyl dehydrogenase: Nther_0582, Nther_2180, Nther_2747.
Step 4: From the substrate of step 2: Glycine + Tetrahydrofolate => Ammonia + 5,10-Methylenetetrahydrofolate. Glycine + Tetrahydrofolate + NAD+ <=> 5,10-Methylenetetrahydrofolate + Ammonia + CO2 + NADH + H+ (R01221, EC 1.4.1.27). Catalysed by glycine cleavage system P protein (glycine dehydrogenase) subunit 1: Nther_2749; glycine cleavage system P protein (glycine dehydrogenase) subunit 2: Nther_2748; dihydrolipoyl dehydrogenase: Nther_0582, Nther_2180, Nther_2747; glycine cleavage system T protein (aminomethyltransferase): Nther_2751; glycine cleavage system H protein: Nther_2750.

Pyruvate oxidation, pyruvate => acetyl-CoA (module M00307, complete in this genome):
Step 1: Pyruvate + Thiamin diphosphate => 2-(alpha-Hydroxyethyl)thiamine diphosphate. Reaction R00014. No gene is listed for this step.
Step 2: 2-(alpha-Hydroxyethyl)thiamine diphosphate + Enzyme N6-(lipoyl)lysine => [Dihydrolipoyllysine-residue acetyltransferase] S-acetyldihydrolipoyllysine + Thiamin diphosphate. Reaction R03270. No gene is listed for this step.
Step 3: [Dihydrolipoyllysine-residue acetyltransferase] S-acetyldihydrolipoyllysine => Acetyl-CoA + Enzyme N6-(dihydrolipoyl)lysine. Reaction R02569. No gene is listed for this step.
- Alternative to steps 1-3: Pyruvate => Acetyl-CoA. Pyruvate + CoA + NAD+ <=> Acetyl-CoA + CO2 + NADH + H+ (R00209, EC 1.2.1.104). Catalysed by dihydrolipoyl dehydrogenase: Nther_0582, Nther_2180, Nther_2747. Alternatively: 2 Reduced ferredoxin + Acetyl-CoA + CO2 + 2 H+ <=> 2 Oxidized ferredoxin + Pyruvate + CoA (R01196, EC 1.2.7.1, 1.2.7.11). Catalysed by 2-oxoglutarate/2-oxoacid ferredoxin oxidoreductase subunit alpha: Nther_0022, Nther_0412, Nther_1482, Nther_1677; 2-oxoglutarate/2-oxoacid ferredoxin oxidoreductase subunit beta: Nther_0023, Nther_0411, Nther_1483, Nther_1676; pyruvate-ferredoxin/flavodoxin oxidoreductase: Nther_0021, Nther_1088. Alternatively: Pyruvate + CoA + Oxidized flavodoxin <=> Acetyl-CoA + CO2 + Reduced flavodoxin (R10866, EC 1.2.8.1). Catalysed by pyruvate-ferredoxin/flavodoxin oxidoreductase: Nther_0021, Nther_1088.
Step 4: Enzyme N6-(dihydrolipoyl)lysine => Enzyme N6-(lipoyl)lysine. Enzyme N6-(dihydrolipoyl)lysine + NAD+ <=> Enzyme N6-(lipoyl)lysine + NADH + H+ (R07618, EC 1.8.1.4). Catalysed by dihydrolipoyl dehydrogenase: Nther_0582, Nther_2180, Nther_2747.

Cysteine biosynthesis, serine => cysteine (module M00021, complete in this genome):
Step 1: L-Serine => O-Acetyl-L-serine. L-Serine + Acetyl-CoA <=> O-Acetyl-L-serine + CoA (R00586, EC 2.3.1.30). Catalysed by serine O-acetyltransferase: Nther_0170.
Step 2: O-Acetyl-L-serine + Hydrogen sulfide => L-Cysteine. O-Acetyl-L-serine + Hydrogen sulfide <=> L-Cysteine + Acetate (R00897, EC 2.5.1.47). Catalysed by cysteine synthase: Nther_1091, Nther_1720, Nther_2304.

Phosphate acetyltransferase-acetate kinase pathway, acetyl-CoA => acetate (module M00579, complete in this genome):
Step 1: Acetyl-CoA <=> Acetyl phosphate. Acetyl-CoA + Orthophosphate <=> CoA + Acetyl phosphate (R00230, EC 2.3.1.8). Catalysed by phosphate acetyltransferase: Nther_1614.
Step 2: Acetyl phosphate <=> Acetate. ATP + Acetate <=> ADP + Acetyl phosphate (R00315, EC 2.7.2.1). Catalysed by acetate kinase: Nther_2303.

Reductive pentose phosphate cycle (Calvin cycle) (module M00165, partly present):
Step 1: CO2 + D-Ribulose 1,5-bisphosphate => 3-Phospho-D-glycerate. Reaction R00024. No gene is listed for this step.
Step 2: 3-Phospho-D-glycerate <=> 3-Phospho-D-glyceroyl phosphate. Reaction R01512 (Nther_2018), as in step 7 of module M00001.
Step 3: 3-Phospho-D-glyceroyl phosphate <=> D-Glyceraldehyde 3-phosphate. Reaction R01061 (Nther_2342, Nther_2427), as in step 6 of module M00001.
Step 4: D-Glyceraldehyde 3-phosphate <=> Glycerone phosphate. Reaction R01015 (Nther_2017), as in step 5 of module M00001.
Step 5: D-Glyceraldehyde 3-phosphate + Glycerone phosphate <=> D-Fructose 1,6-bisphosphate. Reaction R01068 (Nther_2722, Nther_2878), as in step 4 of module M00001.
Step 6: D-Fructose 1,6-bisphosphate => D-Fructose 6-phosphate. D-Fructose 1,6-bisphosphate + H2O <=> D-Fructose 6-phosphate + Orthophosphate (R00762, EC 3.1.3.11). Catalysed by fructose 1,6-bisphosphate aldolase/phosphatase: Nther_2722; fructose-1,6-bisphosphatase II: Nther_2876.
Step 7: D-Fructose 6-phosphate + D-Glyceraldehyde 3-phosphate <=> D-Erythrose 4-phosphate + D-Xylulose 5-phosphate. Reaction R01067 (Nther_2213, Nther_2214), as in step 1 of module M00007.
Step 8: D-Erythrose 4-phosphate + Glycerone phosphate => Sedoheptulose 1,7-bisphosphate. Sedoheptulose 1,7-bisphosphate <=> Glycerone phosphate + D-Erythrose 4-phosphate (R01829, EC 4.1.2.13). Catalysed by fructose-bisphosphate aldolase, class II: Nther_2878.
Step 9: From the product of step 7: D-Erythrose 4-phosphate + D-Fructose 6-phosphate <=> Sedoheptulose 7-phosphate + D-Glyceraldehyde 3-phosphate. Reaction R08575 (Nther_2877), as in step 2 of module M00007.
Step 10: From the product of step 8: Sedoheptulose 1,7-bisphosphate => Sedoheptulose 7-phosphate. Reaction R01845. No gene is listed for this step.
Step 11: Sedoheptulose 7-phosphate + D-Glyceraldehyde 3-phosphate <=> D-Ribose 5-phosphate + D-Xylulose 5-phosphate. Reaction R01641 (Nther_2213, Nther_2214), as in step 3 of module M00007.
Step 12: D-Ribose 5-phosphate <=> D-Ribulose 5-phosphate. Reaction R01056 (Nther_2859), as in step 5 of module M00007.
Step 13: From the product of step 11: D-Xylulose 5-phosphate <=> D-Ribulose 5-phosphate. Reaction R01529 (Nther_1342), as in step 4 of module M00007.
Step 14: D-Ribulose 5-phosphate => D-Ribulose 1,5-bisphosphate. Reaction R01523. No gene is listed for this step.

Reductive acetyl-CoA pathway (Wood-Ljungdahl pathway) (module M00377, partly present):
Step 1: CO2 <=> CO. CO + H2O + 2 Oxidized ferredoxin <=> CO2 + 2 Reduced ferredoxin + 2 H+ (R07157, EC 1.2.7.4). Catalysed by anaerobic carbon-monoxide dehydrogenase iron sulfur subunit: Nther_2056; anaerobic carbon-monoxide dehydrogenase catalytic subunit: Nther_0860.
Step 2: From the substrate of step 1: CO2 => Formate. Formate + NADP+ <=> CO2 + NADPH + H+ (R00134, EC 1.17.1.10). Catalysed by formate dehydrogenase (NADP+) alpha subunit: Nther_0100.
Step 3: Formate + Tetrahydrofolate => 10-Formyltetrahydrofolate. Tetrahydrofolate + Formate + ATP <=> ADP + Orthophosphate + 10-Formyltetrahydrofolate (R00943, EC 6.3.4.3). Catalysed by formate--tetrahydrofolate ligase: Nther_0083.
Step 4: 10-Formyltetrahydrofolate => 5,10-Methenyltetrahydrofolate. 5,10-Methenyltetrahydrofolate + H2O <=> 10-Formyltetrahydrofolate + H+ (R01655, EC 3.5.4.9). Catalysed by methylenetetrahydrofolate dehydrogenase (NADP+) / methenyltetrahydrofolate cyclohydrolase: Nther_1700; methenyltetrahydrofolate cyclohydrolase: Nther_0428.
Step 5: 5,10-Methenyltetrahydrofolate => 5,10-Methylenetetrahydrofolate. 5,10-Methylenetetrahydrofolate + NADP+ <=> 5,10-Methenyltetrahydrofolate + NADPH (R01220, EC 1.5.1.5). Catalysed by methylenetetrahydrofolate dehydrogenase (NADP+) / methenyltetrahydrofolate cyclohydrolase: Nther_1700.
Step 6: 5,10-Methylenetetrahydrofolate => 5-Methyltetrahydrofolate. 5-Methyltetrahydrofolate + NAD+ <=> 5,10-Methylenetetrahydrofolate + NADH + H+ (R07168, EC 1.5.1.54). Catalysed by methylenetetrahydrofolate reductase (NADH): Nther_0681.
Step 7: CO + 5-Methyltetrahydrofolate => Tetrahydrofolate + Acetyl-CoA. Reaction R02289 then R08433 or R10243. No gene is listed for this step.

Propanoyl-CoA metabolism, propanoyl-CoA => succinyl-CoA (module M00741, partly present):
Step 1: Propanoyl-CoA => (S)-Methylmalonyl-CoA. Reaction R01859. No gene is listed for this step.
Step 2: (S)-Methylmalonyl-CoA => (R)-Methylmalonyl-CoA. (R)-Methylmalonyl-CoA <=> (S)-Methylmalonyl-CoA (R02765, EC 5.1.99.1). Catalysed by methylmalonyl-CoA/ethylmalonyl-CoA epimerase: Nther_1488.
Step 3: (R)-Methylmalonyl-CoA <=> Succinyl-CoA (R00833, EC 5.4.99.2). Catalysed by methylmalonyl-CoA mutase, N-terminal domain: Nther_1486; methylmalonyl-CoA mutase, C-terminal domain: Nther_1487.

Further reactions:
- Acetyl-CoA => Malonyl-CoA. ATP + Acetyl-CoA + HCO3- <=> ADP + Orthophosphate + Malonyl-CoA (R00742, EC 6.4.1.2). Catalysed by acetyl-CoA carboxylase, biotin carboxylase subunit: Nther_0845; acetyl-CoA carboxylase biotin carboxyl carrier protein: Nther_0844.
- Fumarate <=> (S)-Malate. (S)-Malate <=> Fumarate + H2O (R01082, EC 4.2.1.2). Catalysed by fumarate hydratase subunit alpha: Nther_2398; fumarate hydratase subunit beta: Nther_2397.
- Crotonoyl-CoA <=> (S)-3-Hydroxybutanoyl-CoA. (S)-3-Hydroxybutanoyl-CoA <=> Crotonoyl-CoA + H2O (R03026, EC 4.2.1.150). Catalysed by short-chain-enoyl-CoA hydratase: Nther_1877.
- Acetoacetyl-CoA <=> Acetyl-CoA. 2 Acetyl-CoA <=> CoA + Acetoacetyl-CoA (R00238, EC 2.3.1.9). Catalysed by acetyl-CoA C-acetyltransferase: Nther_1908.
- Succinate <=> Succinyl-CoA. ATP + Succinate + CoA <=> ADP + Orthophosphate + Succinyl-CoA (R00405, EC 6.2.1.5). Catalysed by succinyl-CoA synthetase alpha subunit: Nther_2395; succinyl-CoA synthetase beta subunit: Nther_2396.
- (2S)-Ethylmalonyl-CoA <=> (2R)-Ethylmalonyl-CoA (R09979, EC 5.1.99.1). Catalysed by methylmalonyl-CoA/ethylmalonyl-CoA epimerase: Nther_1488.
- Pyruvate => Phosphoenolpyruvate. ATP + Pyruvate + Orthophosphate <=> AMP + Phosphoenolpyruvate + Diphosphate (R00206, EC 2.7.9.1). Catalysed by pyruvate, orthophosphate dikinase: Nther_1211.
- Pyruvate => Oxaloacetate. ATP + Pyruvate + HCO3- <=> ADP + Orthophosphate + Oxaloacetate (R00344, EC 6.4.1.1). Catalysed by pyruvate carboxylase subunit B: Nther_0631.
- Succinyl-CoA <=> 2-Oxoglutarate. 2 Reduced ferredoxin + Succinyl-CoA + CO2 + 2 H+ <=> 2 Oxidized ferredoxin + 2-Oxoglutarate + CoA (R01197, EC 1.2.7.11, 1.2.7.3). Catalysed by 2-oxoglutarate/2-oxoacid ferredoxin oxidoreductase subunit alpha: Nther_0022, Nther_0412, Nther_1482, Nther_1677; 2-oxoglutarate/2-oxoacid ferredoxin oxidoreductase subunit beta: Nther_0023, Nther_0411, Nther_1483, Nther_1676; 2-oxoglutarate ferredoxin oxidoreductase subunit delta: Nther_0025, Nther_1481, Nther_1678; 2-oxoglutarate ferredoxin oxidoreductase subunit gamma: Nther_0024, Nther_1484, Nther_1675.
- Glycine => L-Serine. 5,10-Methylenetetrahydrofolate + Glycine + H2O <=> Tetrahydrofolate + L-Serine (R00945, EC 2.1.2.1). Catalysed by glycine hydroxymethyltransferase: Nther_2858.
- (S)-Malate <=> Pyruvate. (S)-Malate + NAD+ <=> Pyruvate + CO2 + NADH + H+ (R00214, EC 1.1.1.38). Catalysed by malate dehydrogenase (oxaloacetate-decarboxylating): Nther_2399.
- Coenzyme M 7-mercaptoheptanoylthreonine-phosphate heterodisulfide => Coenzyme B + Coenzyme M. Coenzyme B + Coenzyme M + 2 Oxidized ferredoxin <=> Coenzyme M 7-mercaptoheptanoylthreonine-phosphate heterodisulfide + 2 Reduced ferredoxin + 2 H+ (R11931, EC 1.8.7.3). Catalysed by heterodisulfide reductase subunit A2: Nther_2662; heterodisulfide reductase subunit B2: Nther_2664; heterodisulfide reductase subunit C2: Nther_2663.
- Coenzyme M 7-mercaptoheptanoylthreonine-phosphate heterodisulfide => Coenzyme B + Coenzyme M. Coenzyme B + Coenzyme M + 2 Coenzyme F420 + 2 Reduced ferredoxin + 2 H+ <=> Coenzyme M 7-mercaptoheptanoylthreonine-phosphate heterodisulfide + 2 Reduced coenzyme F420 + 2 Oxidized ferredoxin (R11928, EC 1.8.98.4). Catalysed by heterodisulfide reductase subunit A2: Nther_2662; heterodisulfide reductase subunit B2: Nther_2664; heterodisulfide reductase subunit C2: Nther_2663.
- Coenzyme M 7-mercaptoheptanoylthreonine-phosphate heterodisulfide => Coenzyme B + Coenzyme M. Coenzyme B + Coenzyme M + 2 Reduced ferredoxin + 2 H+ <=> Coenzyme M 7-mercaptoheptanoylthreonine-phosphate heterodisulfide + 2 Oxidized ferredoxin + 2 Hydrogen (R11943, EC 1.8.98.5). Catalysed by heterodisulfide reductase subunit A2: Nther_2662; heterodisulfide reductase subunit B2: Nther_2664; heterodisulfide reductase subunit C2: Nther_2663; F420-non-reducing hydrogenase iron-sulfur subunit: Nther_2661.
- Coenzyme M 7-mercaptoheptanoylthreonine-phosphate heterodisulfide => Coenzyme B + Coenzyme M. Coenzyme B + Coenzyme M + 2 Reduced ferredoxin + 2 CO2 + 2 H+ <=> Coenzyme M 7-mercaptoheptanoylthreonine-phosphate heterodisulfide + 2 Oxidized ferredoxin + 2 Formate (R11944, EC 1.8.98.6). Catalysed by heterodisulfide reductase subunit A2: Nther_2662; heterodisulfide reductase subunit B2: Nther_2664; heterodisulfide reductase subunit C2: Nther_2663; F420-non-reducing hydrogenase iron-sulfur subunit: Nther_2661.
- Propanoyl-CoA => Propenoyl-CoA. Electron-transferring flavoprotein + Propanoyl-CoA <=> Reduced electron-transferring flavoprotein + Propenoyl-CoA (R04432, EC 1.3.8.1). Catalysed by butyryl-CoA dehydrogenase: Nther_1881.
- Oxaloacetate => Phosphoenolpyruvate. ATP + Oxaloacetate <=> ADP + Phosphoenolpyruvate + CO2 (R00341, EC 4.1.1.49). Catalysed by phosphoenolpyruvate carboxykinase (ATP): Nther_1874.
- D-Ribose 5-phosphate <=> 5-Phospho-alpha-D-ribose 1-diphosphate. ATP + D-Ribose 5-phosphate <=> AMP + 5-Phospho-alpha-D-ribose 1-diphosphate (R01049, EC 2.7.6.1). Catalysed by ribose-phosphate pyrophosphokinase: Nther_0061.
- L-Glutamate => L-threo-3-Methylaspartate. L-threo-3-Methylaspartate <=> L-Glutamate (R00262, EC 5.4.99.1). Catalysed by methylaspartate mutase epsilon subunit: Nther_1955.
- D-Glyceraldehyde => D-Glycerate. D-Glyceraldehyde + H2O + Oxidized ferredoxin <=> D-Glycerate + H+ + Reduced ferredoxin (R08571, EC 1.2.7.5). Catalysed by aldehyde:ferredoxin oxidoreductase: Nther_0827, Nther_1832, Nther_2055, Nther_2339.
- Butanoyl-CoA => Crotonoyl-CoA. Butanoyl-CoA + FAD <=> FADH2 + Crotonoyl-CoA (R01175, EC 1.3.8.1). Catalysed by butyryl-CoA dehydrogenase: Nther_1881.
- (S)-3-Hydroxybutanoyl-CoA <=> Acetoacetyl-CoA. (S)-3-Hydroxybutanoyl-CoA + NADP+ <=> Acetoacetyl-CoA + NADPH + H+ (R01976, EC 1.1.1.157). Catalysed by 3-hydroxybutyryl-CoA dehydrogenase: Nther_1876.
- 2-Oxoglutarate => Succinyl-CoA. 2-Oxoglutarate + CoA + NAD+ <=> Succinyl-CoA + CO2 + NADH + H+ (R08549, EC 1.2.1.105). Catalysed by dihydrolipoyl dehydrogenase: Nther_0582, Nther_2180, Nther_2747.
- alpha-D-Glucose 6-phosphate <=> beta-D-Fructose 6-phosphate (R02740, EC 5.3.1.9). Catalysed by glucose-6-phosphate isomerase: Nther_2003.
- L-Serine => Ammonia + Pyruvate. L-Serine <=> Pyruvate + Ammonia (R00220, EC 4.3.1.17). Catalysed by L-serine dehydratase: Nther_2160, Nther_2853, Nther_2854.
- Formate => CO2. Formate + NAD+ <=> H+ + CO2 + NADH (R00519, EC 1.17.1.9). Catalysed by formate dehydrogenase major subunit: Nther_2590, Nther_2591; formate dehydrogenase iron-sulfur subunit: Nther_2592.

Modules complete in this genome:
- Cysteine biosynthesis, serine => cysteine (M00021)
- Glycolysis, core module involving three-carbon compounds (M00002)
- PRPP biosynthesis, ribose-5P => PRPP (M00005)
- Glycolysis (Embden-Meyerhof pathway), glucose => pyruvate (M00001)
- Pentose phosphate pathway, non-oxidative phase, fructose-6P => ribose-5P (M00007)
- Glycine cleavage system (M00621)
- Phosphate acetyltransferase-acetate kinase pathway, acetyl-CoA => acetate (M00579)
- Pyruvate oxidation, pyruvate => acetyl-CoA (M00307)
